A KEGG organism pathway
Organism: Klebsiella pneumoniae subsp. pneumoniae MGH 78578 (serotype K52) (Prokaryotes > Bacteria > Enterobacteria > Klebsiella)
The steps and any description are KEGG's general ones. This genome's genes are matched to them by orthology.

Reactions
* 3-Hydroxyanthranilate => Cinnavalininate. 2 3-Hydroxyanthranilate + 4 Oxygen <=> Cinnavalininate + 2 Superoxide + 2 Hydrogen peroxide + 2 H+ (R02670, EC 1.11.1.21, 1.11.1.6). Catalysed by catalase: katE (KPN_01236); catalase-peroxidase: KPN_01819.
* Indolepyruvate => Indole-3-acetaldehyde. Indolepyruvate <=> Indole-3-acetaldehyde + CO2 (R01974, EC 4.1.1.74). Catalysed by indolepyruvate decarboxylase: KPN_02740.
* 2-Oxoadipate => Glutaryl-CoA. 2-Oxoadipate + CoA + NAD+ <=> Glutaryl-CoA + CO2 + NADH + H+ (R01933, EC 1.2.1.-). Catalysed by dihydrolipoyl dehydrogenase: lpdA (KPN_00120); 2-oxoglutarate dehydrogenase E2 component (dihydrolipoamide succinyltransferase): sucB (KPN_00733).
* Crotonoyl-CoA => (S)-3-Hydroxybutanoyl-CoA. (S)-3-Hydroxybutanoyl-CoA <=> Crotonoyl-CoA + H2O (R03026, EC 4.2.1.17). Catalysed by enoyl-CoA hydratase: paaF (KPN_01474); 3-hydroxyacyl-CoA dehydrogenase / enoyl-CoA hydratase / 3-hydroxybutyryl-CoA epimerase: yfcX (KPN_02723); 3-hydroxyacyl-CoA dehydrogenase / enoyl-CoA hydratase / 3-hydroxybutyryl-CoA epimerase / enoyl-CoA isomerase: fadB (KPN_04340).
* (S)-3-Hydroxybutanoyl-CoA => Acetoacetyl-CoA. (S)-3-Hydroxybutanoyl-CoA + NAD+ <=> Acetoacetyl-CoA + NADH + H+ (R01975, EC 1.1.1.35). Catalysed by 3-hydroxyacyl-CoA dehydrogenase / enoyl-CoA hydratase / 3-hydroxybutyryl-CoA epimerase: yfcX; 3-hydroxyacyl-CoA dehydrogenase / enoyl-CoA hydratase / 3-hydroxybutyryl-CoA epimerase / enoyl-CoA isomerase: fadB.
* Acetoacetyl-CoA => Acetyl-CoA. 2 Acetyl-CoA <=> CoA + Acetoacetyl-CoA (R00238, EC 2.3.1.9). Catalysed by acetyl-CoA C-acetyltransferase: KPN_01693, KPN_02055, yqeF (KPN_03268).

Name of this pathway: Tryptophan metabolism - Klebsiella pneumoniae subsp. pneumoniae MGH 78578 (serotype K52)
KEGG pathway kpn00380
Class: Metabolism > Amino acid metabolism
